Glycerophospholipid metabolism in Clostridium butyricum DSM 10702 (part 2 of 2)
Subsystem of AGORA2 Clostridium butyricum DSM 10702, a genome-scale metabolic model of Clostridium butyricum DSM 10702, version 2.01. It holds 188 reactions and 30 genes.

reaction | equation | compartment | EC | gene rule | PMID
PSSAAI17: anteisoheptadecanoyl-CDPdiacylglycerol-serine O-phosphatidyltransferase | CDP-1,2-dianteisoheptadecanoylglycerol (14-methyl-hexadecanoyl, anteiso-C17) + L-serine -> CMP + H+ + Phosphatidylserine (14-methyl-hexadecanoyl, anteiso-C17) | cytosol | 2.7.8.8 | g.31994.CDS.325 or g.31994.CDS.571 | -
PSDAI17: anteisoheptadecanoyl-phosphatidylserine decarboxylase | H+ + Phosphatidylserine (14-methyl-hexadecanoyl, anteiso-C17) -> CO2 + Phosphatidylethanolamine (14-methyl-hexadecanoyl, anteiso-C17) | cytosol | 4.1.1.65 | g.31994.CDS.3323 | -
PAAI17P: anteisoheptadecanoyl-phosphatidic acid phosphatase | H2O + 1,2-dianteisoheptadecanoyl-sn-glycerol 3-phosphate (14-methyl-hexadecanoyl, anteiso-C17) -> 1,2-Dianteisoheptadecanoyl-sn-glycerol + phosphate | cytosol | 3.1.3.4 | - | -
AIHDUDPMG: anteisoheptadecanoyl-UDP-glucosyltransferase (monoglucosyl) | 1,2-Dianteisoheptadecanoyl-sn-glycerol + UDPglucose <-> H+ + Monoglucosyl-1,2 dianteisoheptadecanoylglycerol + UDP | cytosol | - | - | -
AIHDUPDG: anteisoheptadecanoyl-UDP-glucosyltransferase (diglucosyl) | Monoglucosyl-1,2 dianteisoheptadecanoylglycerol + UDPglucose <-> Diglucosyl-1,2 dianteisoheptadecanoylglycerol + H+ + UDP | cytosol | - | - | -
IAHDGK: anteisoheptadecanoyl-Diacylglycerol kinase | 1,2-Dianteisoheptadecanoyl-sn-glycerol + ATP -> ADP + H+ + 1,2-dianteisoheptadecanoyl-sn-glycerol 3-phosphate (14-methyl-hexadecanoyl, anteiso-C17) | cytosol | 2.7.1.107 | g.31994.CDS.1500 | -
G3PATI14: isotetradecanoyl-glycerol-3-phosphate O-acyltransferase | Glycerol 3-phosphate + H+ + fa1coa,Iso-C14:0 CoA Isotetradecanoyl-CoA -> 1-isotetradecanoyl-sn-glycerol 3-phosphate (12-methyl-tridecanoyl, iso-C14) + CoA | cytosol | 2.3.1.15 | unknown gene and g.31994.CDS.1853 | -
ACOAAGPATI14: isotetradecanoyl-1-acylglycerol-3-phosphate O-acyltransferase | 1-isotetradecanoyl-sn-glycerol 3-phosphate (12-methyl-tridecanoyl, iso-C14) + fa1coa,Iso-C14:0 CoA Isotetradecanoyl-CoA -> CoA + H+ + 1,2-diisotetradecanoyl-sn-glycerol 3-phosphate (12-methyl-tridecanoyl, iso-C14) | cytosol | 2.3.1.51 | g.31994.CDS.108 or g.31994.CDS.2716 | -
DASYNI14: isotetradecanoyl-phosphatidate cytidylyltransferase | CTP + H+ + 1,2-diisotetradecanoyl-sn-glycerol 3-phosphate (12-methyl-tridecanoyl, iso-C14) -> CDP-1,2-diisotetradecanoylglycerol (12-methyl-tridecanoyl, iso-C14) + Diphosphate | cytosol | 2.7.7.41 | g.31994.CDS.1721 | -
PGSAI14: isotetradecanoyl-CDPdiacylglycerolsn-glycerol-3-phosphate 3-phosphatidyltransferase | CDP-1,2-diisotetradecanoylglycerol (12-methyl-tridecanoyl, iso-C14) + Glycerol 3-phosphate -> CMP + H+ + Phosphatidylglycerophosphate (12-methyltridecanoyl, iso-C14) | cytosol | 2.7.8.5 | g.31994.CDS.1832 | -
PGPPI14: isotetradecanoyl-Phosphatidylglycerophosphate phosphohydrolase | H2O + Phosphatidylglycerophosphate (12-methyltridecanoyl, iso-C14) -> Phosphatidylglycerol (12-methyltridecanoyl, iso-C14) + phosphate | cytosol | 3.1.3.27 | g.31994.CDS.466 | -
PSSAI14: isotetradecanoyl-CDPdiacylglycerol-serine O-phosphatidyltransferase | CDP-1,2-diisotetradecanoylglycerol (12-methyl-tridecanoyl, iso-C14) + L-serine -> CMP + H+ + Phosphatidylserine (12-methyl-tridecanoyl, iso-C14) | cytosol | 2.7.8.8 | g.31994.CDS.325 or g.31994.CDS.571 | -
PSDI14: isotetradecanoyl-phosphatidylserine decarboxylase | H+ + Phosphatidylserine (12-methyl-tridecanoyl, iso-C14) -> CO2 + Phosphatidylethanolamine (12-methyl-tridecanoyl, iso-C14) | cytosol | 4.1.1.65 | g.31994.CDS.3323 | -
G3PATI15: isopentadecanoyl-glycerol-3-phosphate O-acyltransferase | Glycerol 3-phosphate + H+ + fa3coa,Iso-C15:0 CoA Isopentadecanoyl-CoA -> 1-isopentadecanoyl-sn-glycerol 3-phosphate (13-methyl-tetradecanoyl, iso-C15) + CoA | cytosol | 2.3.1.15 | unknown gene and g.31994.CDS.1853 | -
ACOAAGPATI15: isopentadecanoyl-1-acylglycerol-3-phosphate O-acyltransferase | 1-isopentadecanoyl-sn-glycerol 3-phosphate (13-methyl-tetradecanoyl, iso-C15) + fa3coa,Iso-C15:0 CoA Isopentadecanoyl-CoA -> CoA + H+ + 1,2-diisopentadecanoyl-sn-glycerol 3-phosphate (13-methyl-tetradecanoyl, iso-C15) | cytosol | 2.3.1.51 | g.31994.CDS.108 or g.31994.CDS.2716 | -
DASYNI15: isopentadecanoyl-phosphatidate cytidylyltransferase | CTP + H+ + 1,2-diisopentadecanoyl-sn-glycerol 3-phosphate (13-methyl-tetradecanoyl, iso-C15) -> CDP-1,2-diisopentadecanoylglycerol (13-methyl-tetradecanoyl, iso-C15) + Diphosphate | cytosol | 2.7.7.41 | g.31994.CDS.1721 | -
PGSAI15: isopentadecanoyl-CDPdiacylglycerolsn-glycerol-3-phosphate 3-phosphatidyltransferase | CDP-1,2-diisopentadecanoylglycerol (13-methyl-tetradecanoyl, iso-C15) + Glycerol 3-phosphate -> CMP + H+ + Phosphatidylglycerophosphate (13-methyltetradecanoyl, iso-C15) | cytosol | 2.7.8.5 | g.31994.CDS.1832 | -
PGPPI15: isopentadecanoyl-Phosphatidylglycerophosphate phosphohydrolase | H2O + Phosphatidylglycerophosphate (13-methyltetradecanoyl, iso-C15) -> Phosphatidylglycerol (13-methyltetradecanoyl, iso-C15) + phosphate | cytosol | 3.1.3.27 | g.31994.CDS.466 | -
PSSAI15: isopentadecanoyl-CDPdiacylglycerol-serine O-phosphatidyltransferase | CDP-1,2-diisopentadecanoylglycerol (13-methyl-tetradecanoyl, iso-C15) + L-serine -> CMP + H+ + Phosphatidylserine (13-methyl-tetradecanoyl, iso-C15) | cytosol | 2.7.8.8 | g.31994.CDS.325 or g.31994.CDS.571 | -
PSDI15: isopentadecanoyl-phosphatidylserine decarboxylase | H+ + Phosphatidylserine (13-methyl-tetradecanoyl, iso-C15) -> CO2 + Phosphatidylethanolamine (13-methyl-tetradecanoyl, iso-C15) | cytosol | 4.1.1.65 | g.31994.CDS.3323 | -
G3PATI16: isohexadecanoyl-glycerol-3-phosphate O-acyltransferase | Glycerol 3-phosphate + H+ + fa6coa,Iso-C16:0 CoA Isohexadecanoyl-CoA -> 1-isohexadecanoyl-sn-glycerol 3-phosphate (14-methyl-pentadecanoyl, iso-C16) + CoA | cytosol | 2.3.1.15 | unknown gene and g.31994.CDS.1853 | -
ACOAAGPATI16: isohexadecanoyl-1-acylglycerol-3-phosphate O-acyltransferase | 1-isohexadecanoyl-sn-glycerol 3-phosphate (14-methyl-pentadecanoyl, iso-C16) + fa6coa,Iso-C16:0 CoA Isohexadecanoyl-CoA -> CoA + H+ + 1,2-diisohexadecanoyl-sn-glycerol 3-phosphate (14-methyl-pentadecanoyl, iso-C16) | cytosol | 2.3.1.51 | g.31994.CDS.108 or g.31994.CDS.2716 | -
DASYNI16: isohexadecanoyl-phosphatidate cytidylyltransferase | CTP + H+ + 1,2-diisohexadecanoyl-sn-glycerol 3-phosphate (14-methyl-pentadecanoyl, iso-C16) -> CDP-1,2-diisohexadecanoylglycerol (14-methyl-pentadecanoyl, iso-C16) + Diphosphate | cytosol | 2.7.7.41 | g.31994.CDS.1721 | -
PGSAI16: isohexadecanoyl-CDPdiacylglycerolsn-glycerol-3-phosphate 3-phosphatidyltransferase | CDP-1,2-diisohexadecanoylglycerol (14-methyl-pentadecanoyl, iso-C16) + Glycerol 3-phosphate -> CMP + H+ + Phosphatidylglycerophosphate (14-methylpentadecanoyl, iso-C16) | cytosol | 2.7.8.5 | g.31994.CDS.1832 | -
PGPPI16: isohexadecanoyl-Phosphatidylglycerophosphate phosphohydrolase | H2O + Phosphatidylglycerophosphate (14-methylpentadecanoyl, iso-C16) -> Phosphatidylglycerol (14-methylpentadecanoyl, iso-C16) + phosphate | cytosol | 3.1.3.27 | g.31994.CDS.466 | -
PSSAI16: isohexadecanoyl-CDPdiacylglycerol-serine O-phosphatidyltransferase | CDP-1,2-diisohexadecanoylglycerol (14-methyl-pentadecanoyl, iso-C16) + L-serine -> CMP + H+ + Phosphatidylserine (14-methyl-pentadecanoyl, iso-C16) | cytosol | 2.7.8.8 | g.31994.CDS.325 or g.31994.CDS.571 | -
PSDI16: isohexadecanoyl-phosphatidylserine decarboxylase | H+ + Phosphatidylserine (14-methyl-pentadecanoyl, iso-C16) -> CO2 + Phosphatidylethanolamine (14-methyl-pentadecanoyl, iso-C16) | cytosol | 4.1.1.65 | g.31994.CDS.3323 | -
G3PATI17: isoheptadecanoyl-glycerol-3-phosphate O-acyltransferase | Glycerol 3-phosphate + fa11coa, Iso-C17:0 CoA Isoheptadecanoyl-CoA -> 1-isoheptadecanoyl-sn-glycerol 3-phosphate (15-methyl-hexadecanoyl, iso-C17) + CoA | cytosol | 2.3.1.15 | unknown gene and g.31994.CDS.1853 | -
ACOAAGPATI17: isoheptadecanoyl-1-acylglycerol-3-phosphate O-acyltransferase | 1-isoheptadecanoyl-sn-glycerol 3-phosphate (15-methyl-hexadecanoyl, iso-C17) + fa11coa, Iso-C17:0 CoA Isoheptadecanoyl-CoA -> CoA + 1,2-diisoheptadecanoyl-sn-glycerol 3-phosphate (15-methyl-hexadecanoyl, iso-C17) | cytosol | 2.3.1.51 | g.31994.CDS.108 or g.31994.CDS.2716 | -
DASYNI17: isoheptadecanoyl-phosphatidate cytidylyltransferase | CTP + H+ + 1,2-diisoheptadecanoyl-sn-glycerol 3-phosphate (15-methyl-hexadecanoyl, iso-C17) -> CDP-1,2-diisoheptadecanoylglycerol (15-methyl-hexadecanoyl, iso-C17) + Diphosphate | cytosol | 2.7.7.41 | g.31994.CDS.1721 | -
PGSAI17: isoheptadecanoyl-CDPdiacylglycerolsn-glycerol-3-phosphate 3-phosphatidyltransferase | CDP-1,2-diisoheptadecanoylglycerol (15-methyl-hexadecanoyl, iso-C17) + Glycerol 3-phosphate -> CMP + H+ + Phosphatidylglycerophosphate (15-methyl-hexadecanoyl, iso-C17) | cytosol | 2.7.8.5 | g.31994.CDS.1832 | -
PGPPI17: isoheptadecanoyl-Phosphatidylglycerophosphate phosphohydrolase | H2O + Phosphatidylglycerophosphate (15-methyl-hexadecanoyl, iso-C17) -> Phosphatidylglycerol (15-methyl-hexadecanoyl, iso-C17) + phosphate | cytosol | 3.1.3.27 | g.31994.CDS.466 | -
PSSAI17: isoheptadecanoyl-CDPdiacylglycerol-serine O-phosphatidyltransferase | CDP-1,2-diisoheptadecanoylglycerol (15-methyl-hexadecanoyl, iso-C17) + L-serine -> CMP + H+ + Phosphatidylserine (15-methyl-hexadecanoyl, iso-C17) | cytosol | 2.7.8.8 | g.31994.CDS.325 or g.31994.CDS.571 | -
PSDI17: isoheptadecanoyl-phosphatidylserine decarboxylase | H+ + Phosphatidylserine (15-methyl-hexadecanoyl, iso-C17) -> CO2 + Phosphatidylethanolamine (15-methyl-hexadecanoyl, iso-C17) | cytosol | 4.1.1.65 | g.31994.CDS.3323 | -
PAI17P: isoheptadecanoyl-phosphatidic acid phosphatase | H2O + 1,2-diisoheptadecanoyl-sn-glycerol 3-phosphate (15-methyl-hexadecanoyl, iso-C17) -> 1,2-Diisoheptadecanoyl-sn-glycerol + phosphate | cytosol | 3.1.3.4 | - | -
IHDGK: isoheptadecanoyl-Diacylglycerol kinase | 1,2-Diisoheptadecanoyl-sn-glycerol + ATP -> ADP + H+ + 1,2-diisoheptadecanoyl-sn-glycerol 3-phosphate (15-methyl-hexadecanoyl, iso-C17) | cytosol | 2.7.1.107 | g.31994.CDS.1500 | -
G3PCT: glycerol-3-phosphate cytidylyltransferase | CTP + Glycerol 3-phosphate + H+ -> CDPglycerol + Diphosphate | cytosol | 2.7.7.39 | - | -
G3PD2: glycerol-3-phosphate dehydrogenase (NADP) | Glycerol 3-phosphate + NADP+ -> Dihydroxyacetone phosphate + H+ + NADPH | cytosol | 1.1.1.94 | g.31994.CDS.2561 or g.31994.CDS.1133 | -
PSSA140: Phosphatidylserine syntase (n-C14:0) | CDP-1,2-ditetradecanoylglycerol + L-serine -> CMP + H+ + phosphatidylserine (ditetradecanoyl, n-C14:0) | cytosol | 2.7.8.8 | g.31994.CDS.325 or g.31994.CDS.571 | -
PSD140: Phosphatidylserine decarboxylase (n-C14:0) | H+ + phosphatidylserine (ditetradecanoyl, n-C14:0) -> CO2 + phosphatidylethanolamine (ditetradecanoyl, n-C14:0) | cytosol | 4.1.1.65 | g.31994.CDS.3323 | -
APAT: apolipoprotein N acyl transferase | Acetyl-CoA + H2O + 2,3,4,5-Tetrahydrodipicolinate <-> N Acetyl L 2 amino 6 oxopimelate + CoA | cytosol | 2.3.1.- | 1316931.3.3560.peg | -
CHCOAL: 6-carboxyhexanoate-CoA ligase | ATP + CoA + Pimelate -> AMP + Pimeloyl-CoA + Diphosphate | cytosol | 6.2.1.14 | - | -
DAGK120: diacylglycerol kinase (n-C12:0) | 1,2-Diacyl-sn-glycerol (didodecanoyl, n-C12:0) + ATP -> ADP + H+ + 1,2-didodecanoyl-sn-glycerol 3-phosphate | cytosol | 2.7.1.107 | g.31994.CDS.1500 | -
DAGK140: diacylglycerol kinase (n-C14:0) | 1,2-Diacyl-sn-glycerol (ditetradecanoyl, n-C14:0) + ATP -> ADP + H+ + 1,2-ditetradecanoyl-sn-glycerol 3-phosphate | cytosol | 2.7.1.107 | g.31994.CDS.1500 | -
DAGK141: diacylglycerol kinase (n-C14:1) | 1,2-Diacyl-sn-glycerol (ditetradec-7-enoyl, n-C14:1) + ATP -> ADP + H+ + 1,2-ditetradec-7-enoyl-sn-glycerol 3-phosphate | cytosol | 2.7.1.107 | g.31994.CDS.1500 | -
DAGK160: diacylglycerol kinase (n-C16:0) | 1,2-Diacyl-sn-glycerol (dihexadecanoyl, n-C16:0) + ATP -> ADP + H+ + 1,2-dihexadecanoyl-sn-glycerol 3-phosphate | cytosol | 2.7.1.107 | g.31994.CDS.1500 | -
DAGK161: diacylglycerol kinase (n-C16:1) | 1,2-Diacyl-sn-glycerol (dihexadec-9-enoyl, n-C16:1) + ATP -> ADP + H+ + 1,2-dihexadec-9-enoyl-sn-glycerol 3-phosphate | cytosol | 2.7.1.107 | g.31994.CDS.1500 | -
DAGK181: diacylglycerol kinase (n-C18:1) | 1,2-Diacyl-sn-glycerol (dioctadec-11-enoyl, n-C18:1) + ATP -> ADP + H+ + 1,2-dioctadec-11-enoyl-sn-glycerol 3-phosphate | cytosol | 2.7.1.107 | g.31994.CDS.1500 | -
GPDDA1: Glycerophosphodiester Phosphodiesterase (Glycerophosphocholine) | sn-Glycero-3-phosphocholine + H2O -> Choline + Glycerol 3-phosphate + H+ | cytosol | 3.1.4.2, 3.1.4.46 | g.31994.CDS.3696 or g.31994.CDS.995 | -
IAPDGK: anteisopentadecanoyl-Diacylglycerol kinase | 1,2-Dianteisopentadecanoyl-sn-glycerol + ATP -> ADP + H+ + 1,2-dianteisopentadecanoyl-sn-glycerol 3-phosphate (12-methyl-tetradecanoyl, anteiso-C15) | cytosol | 2.7.1.107 | g.31994.CDS.1500 | -
IHXDGK: isohexadecanoyl-Diacylglycerol kinase | 1,2-Diisohexadecanoyl-sn-glycerol + ATP -> ADP + H+ + 1,2-diisohexadecanoyl-sn-glycerol 3-phosphate (14-methyl-pentadecanoyl, iso-C16) | cytosol | 2.7.1.107 | g.31994.CDS.1500 | -
IPDGK: isopentadecanoyl-Diacylglycerol kinase | 1,2-Diisopentadecanoyl-sn-glycerol + ATP -> ADP + H+ + 1,2-diisopentadecanoyl-sn-glycerol 3-phosphate (13-methyl-tetradecanoyl, iso-C15) | cytosol | 2.7.1.107 | g.31994.CDS.1500 | -
ITDGK: isotetradecanoyl-Diacylglycerol kinase | 1,2-Diisotetradecanoyl-sn-glycerol + ATP -> ADP + H+ + 1,2-diisotetradecanoyl-sn-glycerol 3-phosphate (12-methyl-tridecanoyl, iso-C14) | cytosol | 2.7.1.107 | g.31994.CDS.1500 | -
LPLIPAL1E120: Lysophospholipase L1 (2-acylglycerophosphoethanolamine, n-C12:0) | 1-Acyl-sn-glycero-3-phosphoethanolamine (n-C12:0) + H2O -> laurate + sn-Glycero-3-phosphoethanolamine + H+ | cytosol | 3.1.1.5 | g.31994.CDS.3589 or g.31994.CDS.2173 | -
GPDDA2: Glycerophosphodiester phosphodiesterase (Glycerophosphoethanolamine) | sn-Glycero-3-phosphoethanolamine + H2O -> Ethanolamine + Glycerol 3-phosphate + H+ | cytosol | 3.1.4.46 | g.31994.CDS.3696 or g.31994.CDS.995 | -
LPLIPAL1E140: Lysophospholipase L1 (2-acylglycerophosphoethanolamine, n-C14:0) | 1-Acyl-sn-glycero-3-phosphoethanolamine (n-C14:0) + H2O -> sn-Glycero-3-phosphoethanolamine + H+ + tetradecanoate (n-C14:0) | cytosol | 3.1.1.5 | g.31994.CDS.3589 or g.31994.CDS.2173 | -
LPLIPAL1E141: Lysophospholipase L1 (2-acylglycerophosphoethanolamine, n-C14:1) | 1-Acyl-sn-glycero-3-phosphoethanolamine (n-C14:1) + H2O -> sn-Glycero-3-phosphoethanolamine + H+ + tetradecenoate (n-C14:1) | cytosol | 3.1.1.5 | g.31994.CDS.3589 or g.31994.CDS.2173 | -
LPLIPAL1E160: Lysophospholipase L1 (2-acylglycerophosphoethanolamine, n-C16:0) | 1-Acyl-sn-glycero-3-phosphoethanolamine (n-C16:0) + H2O -> sn-Glycero-3-phosphoethanolamine + H+ + Hexadecanoate (n-C16:0) | cytosol | 3.1.1.5 | g.31994.CDS.3589 or g.31994.CDS.2173 | -
LPLIPAL1E161: Lysophospholipase L1 (2-acylglycerophosphoethanolamine, n-C16:1) | 1-Acyl-sn-glycero-3-phosphoethanolamine (n-C16:1) + H2O -> sn-Glycero-3-phosphoethanolamine + H+ + Hexadecenoate (n-C16:1) | cytosol | 3.1.1.5 | g.31994.CDS.3589 or g.31994.CDS.2173 | -
LPLIPAL1E180: Lysophospholipase L1 (2-acylglycerophosphoethanolamine, n-C18:0) | 1-Acyl-sn-glycero-3-phosphoethanolamine (n-C18:0) + H2O -> sn-Glycero-3-phosphoethanolamine + H+ + octadecanoate (n-C18:0) | cytosol | 3.1.1.5 | g.31994.CDS.3589 or g.31994.CDS.2173 | -
LPLIPAL1E181: Lysophospholipase L1 (2-acylglycerophosphoethanolamine, n-C18:1) | 1-Acyl-sn-glycero-3-phosphoethanolamine (n-C18:1) + H2O -> sn-Glycero-3-phosphoethanolamine + H+ + octadecenoate (n-C18:1) | cytosol | 3.1.1.5 | g.31994.CDS.3589 or g.31994.CDS.2173 | -
LPLIPAL1G120: Lysophospholipase L1 (2-acylglycerophosphoglycerol, n-C12:0) | 1-Acyl-sn-glycero-3-phosphoglycerol (n-C12:0) + H2O -> laurate + Glycerophosphoglycerol + H+ | cytosol | 3.1.1.5 | g.31994.CDS.3589 or g.31994.CDS.2173 | -
GPDDA4: Glycerophosphodiester phosphodiesterase (Glycerophosphoglycerol) | Glycerophosphoglycerol + H2O -> Glycerol 3-phosphate + Glycerol + H+ | cytosol | 3.1.4.46 | g.31994.CDS.3696 or g.31994.CDS.995 | -
LPLIPAL1G140: Lysophospholipase L1 (2-acylglycerophosphoglycerol, n-C14:0) | 1-Acyl-sn-glycero-3-phosphoglycerol (n-C14:0) + H2O -> Glycerophosphoglycerol + H+ + tetradecanoate (n-C14:0) | cytosol | 3.1.1.5 | g.31994.CDS.3589 or g.31994.CDS.2173 | -
LPLIPAL1G141: Lysophospholipase L1 (2-acylglycerophosphoglycerol, n-C14:1) | 1-Acyl-sn-glycero-3-phosphoglycerol (n-C14:1) + H2O -> Glycerophosphoglycerol + H+ + tetradecenoate (n-C14:1) | cytosol | 3.1.1.5 | g.31994.CDS.3589 or g.31994.CDS.2173 | -
LPLIPAL1G160: Lysophospholipase L1 (2-acylglycerophosphoglycerol, n-C16:0) | 1-Acyl-sn-glycero-3-phosphoglycerol (n-C16:0) + H2O -> Glycerophosphoglycerol + H+ + Hexadecanoate (n-C16:0) | cytosol | 3.1.1.5 | g.31994.CDS.3589 or g.31994.CDS.2173 | -
LPLIPAL1G161: Lysophospholipase L1 (2-acylglycerophosphoglycerol, n-C16:1) | 1-Acyl-sn-glycero-3-phosphoglycerol (n-C16:1) + H2O -> Glycerophosphoglycerol + H+ + Hexadecenoate (n-C16:1) | cytosol | 3.1.1.5 | g.31994.CDS.3589 or g.31994.CDS.2173 | -
LPLIPAL1G180: Lysophospholipase L1 (2-acylglycerophosphoglycerol, n-C18:0) | 1-Acyl-sn-glycero-3-phosphoglycerol (n-C18:0) + H2O -> Glycerophosphoglycerol + H+ + octadecanoate (n-C18:0) | cytosol | 3.1.1.5 | g.31994.CDS.3589 or g.31994.CDS.2173 | -
LPLIPAL1G181: Lysophospholipase L1 (2-acylglycerophosphoglycerol, n-C18:1) | 1-Acyl-sn-glycero-3-phosphoglycerol (n-C18:1) + H2O -> Glycerophosphoglycerol + H+ + octadecenoate (n-C18:1) | cytosol | 3.1.1.5 | g.31994.CDS.3589 or g.31994.CDS.2173 | -
LPLIPAL2A120: Lysophospholipase L2 (2-acylglycerophosphotidate, n-C12:0) | 2-dodecanoyl-sn-glycerol 3-phosphate + H2O -> laurate + Glycerol 3-phosphate + 2 H+ | cytosol | 3.1.1.5 | g.31994.CDS.3589 or g.31994.CDS.2173 | -
LPLIPAL2A140: Lysophospholipase L2 (2-acylglycerophosphotidate, n-C14:0) | 2-tetradecanoyl-sn-glycerol 3-phosphate + H2O -> Glycerol 3-phosphate + 2 H+ + tetradecanoate (n-C14:0) | cytosol | 3.1.1.5 | g.31994.CDS.3589 or g.31994.CDS.2173 | -
LPLIPAL2A141: Lysophospholipase L2 (2-acylglycerophosphotidate, n-C14:1) | 2-tetradec-7-enoyl-sn-glycerol 3-phosphate + H2O -> Glycerol 3-phosphate + 2 H+ + tetradecenoate (n-C14:1) | cytosol | 3.1.1.5 | g.31994.CDS.3589 or g.31994.CDS.2173 | -
LPLIPAL2A160: Lysophospholipase L2 (2-acylglycerophosphotidate, n-C16:0) | 2-hexadecanoyl-sn-glycerol 3-phosphate + H2O -> Glycerol 3-phosphate + 2 H+ + Hexadecanoate (n-C16:0) | cytosol | 3.1.1.5 | g.31994.CDS.3589 or g.31994.CDS.2173 | -
LPLIPAL2A161: Lysophospholipase L2 (2-acylglycerophosphotidate, n-C16:1) | 2-hexadec-9-enoyl-sn-glycerol 3-phosphate + H2O -> Glycerol 3-phosphate + 2 H+ + Hexadecenoate (n-C16:1) | cytosol | 3.1.1.5 | g.31994.CDS.3589 or g.31994.CDS.2173 | -
LPLIPAL2A180: Lysophospholipase L2 (2-acylglycerophosphotidate, n-C18:0) | 2-octadecanoyl-sn-glycerol 3-phosphate + H2O -> Glycerol 3-phosphate + 2 H+ + octadecanoate (n-C18:0) | cytosol | 3.1.1.5 | g.31994.CDS.3589 or g.31994.CDS.2173 | -
LPLIPAL2A181: Lysophospholipase L2 (2-acylglycerophosphotidate, n-C18:1) | 2-octadec-11-enoyl-sn-glycerol 3-phosphate + H2O -> Glycerol 3-phosphate + 2 H+ + octadecenoate (n-C18:1) | cytosol | 3.1.1.5 | g.31994.CDS.3589 or g.31994.CDS.2173 | -
LPLIPAL2E120: Lysophospholipase L2 (2-acylglycerophosphoethanolamine, n-C12:0) | 2-Acyl-sn-glycero-3-phosphoethanolamine (n-C12:0) + H2O -> laurate + sn-Glycero-3-phosphoethanolamine + H+ | cytosol | 3.1.1.5 | g.31994.CDS.3589 or g.31994.CDS.2173 | -
LPLIPAL2E140: Lysophospholipase L2 (2-acylglycerophosphoethanolamine, n-C14:0) | 2-Acyl-sn-glycero-3-phosphoethanolamine (n-C14:0) + H2O -> sn-Glycero-3-phosphoethanolamine + H+ + tetradecanoate (n-C14:0) | cytosol | 3.1.1.5 | g.31994.CDS.3589 or g.31994.CDS.2173 | -
LPLIPAL2E141: Lysophospholipase L2 (2-acylglycerophosphoethanolamine, n-C14:1) | 2-Acyl-sn-glycero-3-phosphoethanolamine (n-C14:1) + H2O -> sn-Glycero-3-phosphoethanolamine + H+ + tetradecenoate (n-C14:1) | cytosol | 3.1.1.5 | g.31994.CDS.3589 or g.31994.CDS.2173 | -
LPLIPAL2E160: Lysophospholipase L2 (2-acylglycerophosphoethanolamine, n-C16:0) | 2-Acyl-sn-glycero-3-phosphoethanolamine (n-C16:0) + H2O -> sn-Glycero-3-phosphoethanolamine + H+ + Hexadecanoate (n-C16:0) | cytosol | 3.1.1.5 | g.31994.CDS.3589 or g.31994.CDS.2173 | -
LPLIPAL2E161: Lysophospholipase L2 (2-acylglycerophosphoethanolamine, n-C16:1) | 2-Acyl-sn-glycero-3-phosphoethanolamine (n-C16:1) + H2O -> sn-Glycero-3-phosphoethanolamine + H+ + Hexadecenoate (n-C16:1) | cytosol | 3.1.1.5 | g.31994.CDS.3589 or g.31994.CDS.2173 | -
LPLIPAL2E180: Lysophospholipase L2 (2-acylglycerophosphoethanolamine, n-C18:0) | 2-Acyl-sn-glycero-3-phosphoethanolamine (n-C18:0) + H2O -> sn-Glycero-3-phosphoethanolamine + H+ + octadecanoate (n-C18:0) | cytosol | 3.1.1.5 | g.31994.CDS.3589 or g.31994.CDS.2173 | -
LPLIPAL2E181: Lysophospholipase L2 (2-acylglycerophosphoethanolamine, n-C18:1) | 2-Acyl-sn-glycero-3-phosphoethanolamine (n-C18:1) + H2O -> sn-Glycero-3-phosphoethanolamine + H+ + octadecenoate (n-C18:1) | cytosol | 3.1.1.5 | g.31994.CDS.3589 or g.31994.CDS.2173 | -
LPLIPAL2G120: Lysophospholipase L2 (2-acylglycerophosphoglycerol, n-C12:0) | 2-Acyl-sn-glycero-3-phosphoglycerol (n-C12:0) + H2O -> laurate + Glycerophosphoglycerol + H+ | cytosol | 3.1.1.5 | g.31994.CDS.3589 or g.31994.CDS.2173 | -
LPLIPAL2G140: Lysophospholipase L2 (2-acylglycerophosphoglycerol, n-C14:0) | 2-Acyl-sn-glycero-3-phosphoglycerol (n-C14:0) + H2O -> Glycerophosphoglycerol + H+ + tetradecanoate (n-C14:0) | cytosol | 3.1.1.5 | g.31994.CDS.3589 or g.31994.CDS.2173 | -
LPLIPAL2G141: Lysophospholipase L2 (2-acylglycerophosphoglycerol, n-C14:1) | 2-Acyl-sn-glycero-3-phosphoglycerol (n-C14:1) + H2O -> Glycerophosphoglycerol + H+ + tetradecenoate (n-C14:1) | cytosol | 3.1.1.5 | g.31994.CDS.3589 or g.31994.CDS.2173 | -
LPLIPAL2G160: Lysophospholipase L2 (2-acylglycerophosphoglycerol, n-C16:0) | 2-Acyl-sn-glycero-3-phosphoglycerol (n-C16:0) + H2O -> Glycerophosphoglycerol + H+ + Hexadecanoate (n-C16:0) | cytosol | 3.1.1.5 | g.31994.CDS.3589 or g.31994.CDS.2173 | -
LPLIPAL2G161: Lysophospholipase L2 (2-acylglycerophosphoglycerol, n-C16:1) | 2-Acyl-sn-glycero-3-phosphoglycerol (n-C16:1) + H2O -> Glycerophosphoglycerol + H+ + Hexadecenoate (n-C16:1) | cytosol | 3.1.1.5 | g.31994.CDS.3589 or g.31994.CDS.2173 | -
LPLIPAL2G180: Lysophospholipase L2 (2-acylglycerophosphoglycerol, n-C18:0) | 2-Acyl-sn-glycero-3-phosphoglycerol (n-C18:0) + H2O -> Glycerophosphoglycerol + H+ + octadecanoate (n-C18:0) | cytosol | 3.1.1.5 | g.31994.CDS.3589 or g.31994.CDS.2173 | -
LPLIPAL2G181: Lysophospholipase L2 (2-acylglycerophosphoglycerol, n-C18:1) | 2-Acyl-sn-glycero-3-phosphoglycerol (n-C18:1) + H2O -> Glycerophosphoglycerol + H+ + octadecenoate (n-C18:1) | cytosol | 3.1.1.5 | g.31994.CDS.3589 or g.31994.CDS.2173 | -